Folate biosynthesis in an organism or community that the file does not name
Subsystem of AB141P03 (celawson87/reverseEcology), a genome-scale metabolic model of an organism or community that the file does not name. It holds 9 reactions and 5 genes.
The model file names no subsystems; reactions are grouped by the subsystem or pathway that their identifiers have in BiGG, VMH, KEGG or MetaCyc, so a group may be only a fragment of its pathway.

1. GTP 7,8-8,9-dihydrolase (rxn00302_c), EC 3.5.4.16
   H2O + GTP -> Formamidopyrimidine nucleoside triphosphate  (cytosol)
   Genes: AB141P03_CDS_554

2. Formamidopyrimidine nucleoside triphosphate 7,8-8,9-dihydrolase (rxn03419_c), EC 3.5.4.16
   H2O + Formamidopyrimidine nucleoside triphosphate <-> Formate + H+ + 2,5-Diaminopyrimidine nucleoside triphosphate  (cytosol)
   Genes: AB141P03_CDS_554

3. GTP 7,8-8,9-dihydrolase (rxn03421_c), EC 3.5.4.16
   2,5-Diaminopyrimidine nucleoside triphosphate <-> 2,5-Diamino-6-(5'-triphosphoryl-3',4'-trihydroxy-2'-oxopentyl)- amino-4-oxopyrimidine  (cytosol)
   Genes: AB141P03_CDS_554

4. 2-Amino-4-hydroxy-6-(erythro-1,2,3-trihydroxypropyl) (rxn03174_c), EC 3.5.4.16
   2,5-Diamino-6-(5'-triphosphoryl-3',4'-trihydroxy-2'-oxopentyl)- amino-4-oxopyrimidine -> H2O + 7,8-Dihydroneopterin 3'-triphosphate  (cytosol)
   Genes: AB141P03_CDS_554

5. 2-Amino-4-hydroxy-6-(D-erythro-1,2,3-trihydroxypropyl)-7,8- (rxn02504_c), EC 4.1.2.25
   Dihydroneopterin <-> Glycolaldehyde + 6-hydroxymethyl dihydropterin  (cytosol)
   Genes: AB141P03_CDS_1224 or AB141P03_CDS_1225

6. 2-Amino-4-hydroxy-6-hydroxymethyl-7,8-dihydropteridine:4- (rxn02200_c), EC 2.5.1.15
   ABEE + 6-hydroxymethyl dihydropterin <-> H2O + Dihydropteroate  (cytosol)
   Genes: AB141P03_CDS_1226

7. ATP:2-amino-4-hydroxy-6-hydroxymethyl-7,8-dihydropteridine (rxn02503_c), EC 2.7.6.3
   ATP + 6-hydroxymethyl dihydropterin <-> AMP + 2-Amino-4-hydroxy-6-hydroxymethyl-7-8-dihydropteridinediphosphate  (cytosol)
   Genes: AB141P03_CDS_1224

8. 2-Amino-4-hydroxy-6-hydroxymethyl-7,8-dihydropteridine- (rxn02201_c), EC 2.5.1.15
   ABEE + 2-Amino-4-hydroxy-6-hydroxymethyl-7-8-dihydropteridinediphosphate -> PPi + Dihydropteroate  (cytosol)
   Genes: AB141P03_CDS_1226

9. chorismate:L-glutamine aminotransferase (rxn01257_c), EC 2.6.1.85
   L-Glutamine + Chorismate <-> L-Glutamate + ADC  (cytosol)
   Genes: AB141P03_CDS_976 or AB141P03_CDS_976